Transport, periplasmatic in Bacteroides sp 1 1 30 (part 2 of 4)
Subsystem of AGORA2 Bacteroides sp 1 1 30, a genome-scale metabolic model of Bacteroides sp 1 1 30, version 2.01. It holds 831 reactions.

190. Glucuronate transport in via proton symport atorvastatin-lactone-ether-glucuronide / G3, periplasmatic (ATVLACGLUCt2pp)
   atorvastatin-lactone-ether-glucuronide / G3 [periplasm] + H+ [periplasm] → atorvastatin-lactone-ether-glucuronide / G3 [cytosol] + H+ [cytosol]

191. beta-glucuronidase reaction product export atorvastatin-lactone, periplasmatic (ATVLACtepp)
   atorvastatin-lactone [cytosol] → atorvastatin-lactone [periplasm]

192. atorvastatin-lactone diffusion extracellular to periplasm (ATVLACtex)
   atorvastatin-lactone [extracellular space] ⇌ atorvastatin-lactone [periplasm]

193. Bis-(P-Hydroxy-Phenyl)-Pyridyl-2-Methane Glucuronide diffusion extracellular to periplasm (BHPM_GLCtex)
   Bis-(P-Hydroxy-Phenyl)-Pyridyl-2-Methane Glucuronide [extracellular space] ⇌ Bis-(P-Hydroxy-Phenyl)-Pyridyl-2-Methane Glucuronide [periplasm]

194. Glucuronate transport in via proton symport Bis-(P-Hydroxy-Phenyl)-Pyridyl-2-Methane Glucuronide, periplasmatic (BHPM_GLCt2pp)
   Bis-(P-Hydroxy-Phenyl)-Pyridyl-2-Methane Glucuronide [periplasm] + H+ [periplasm] → Bis-(P-Hydroxy-Phenyl)-Pyridyl-2-Methane Glucuronide [cytosol] + H+ [cytosol]

195. beta-glucuronidase reaction product export (Bis-(P-Hydroxyphenyl)-Pyridyl-2-Methane, periplasmatic (BHPMtepp)
   (Bis-(P-Hydroxyphenyl)-Pyridyl-2-Methane [cytosol] → (Bis-(P-Hydroxyphenyl)-Pyridyl-2-Methane [periplasm]

196. (Bis-(P-Hydroxyphenyl)-Pyridyl-2-Methane diffusion extracellular to periplasm (BHPMtex)
   (Bis-(P-Hydroxyphenyl)-Pyridyl-2-Methane [extracellular space] ⇌ (Bis-(P-Hydroxyphenyl)-Pyridyl-2-Methane [periplasm]

197. beta-glucuronidase reaction product export BILR 355, periplasmatic (BILR_355tepp)
   BILR 355 [cytosol] → BILR 355 [periplasm]

198. BILR 355 diffusion extracellular to periplasm (BILR_355tex)
   BILR 355 [extracellular space] ⇌ BILR 355 [periplasm]

199. BILR M10 diffusion extracellular to periplasm (BILR_M10tex)
   BILR M10 [extracellular space] ⇌ BILR M10 [periplasm]

200. Glucuronate transport in via proton symport BILR M10, periplasmatic (BILR_M10t2pp)
   BILR M10 [periplasm] + H+ [periplasm] → BILR M10 [cytosol] + H+ [cytosol]

201. BILR M12 diffusion extracellular to periplasm (BILR_M12tex)
   BILR M12 [extracellular space] ⇌ BILR M12 [periplasm]

202. Glucuronate transport in via proton symport BILR M12, periplasmatic (BILR_M12t2pp)
   BILR M12 [periplasm] + H+ [periplasm] → BILR M12 [cytosol] + H+ [cytosol]

203. beta-glucuronidase reaction product export BILR M14, periplasmatic (BILR_M14tepp)
   BILR M14 [cytosol] → BILR M14 [periplasm]

204. BILR M14 diffusion extracellular to periplasm (BILR_M14tex)
   BILR M14 [extracellular space] ⇌ BILR M14 [periplasm]

205. BILR M15 diffusion extracellular to periplasm (BILR_M15tex)
   BILR M15 [extracellular space] ⇌ BILR M15 [periplasm]

206. Glucuronate transport in via proton symport BILR M15, periplasmatic (BILR_M15t2pp)
   BILR M15 [periplasm] + H+ [periplasm] → BILR M15 [cytosol] + H+ [cytosol]

207. BILR M16 diffusion extracellular to periplasm (BILR_M16tex)
   BILR M16 [extracellular space] ⇌ BILR M16 [periplasm]

208. Glucuronate transport in via proton symport BILR M16, periplasmatic (BILR_M16t2pp)
   BILR M16 [periplasm] + H+ [periplasm] → BILR M16 [cytosol] + H+ [cytosol]

209. beta-glucuronidase reaction product export BILR M7, periplasmatic (BILR_M7tepp)
   BILR M7 [cytosol] → BILR M7 [periplasm]

210. BILR M7 diffusion extracellular to periplasm (BILR_M7tex)
   BILR M7 [extracellular space] ⇌ BILR M7 [periplasm]

211. Brivudine diffusion extracellular to periplasm (BRVtex)
   Brivudine [extracellular space] ⇌ Brivudine [periplasm]

212. Brivudine transport in via proton symport, periplasmatic (BRVt2pp)
   Brivudine [periplasm] + H+ [periplasm] → Brivudine [cytosol] + H+ [cytosol]

213. Bosentan Glucuronide diffusion extracellular to periplasm (BSN_GLCtex)
   Bosentan Glucuronide [extracellular space] ⇌ Bosentan Glucuronide [periplasm]

214. Glucuronate transport in via proton symport Bosentan Glucuronide, periplasmatic (BSN_GLCt2pp)
   Bosentan Glucuronide [periplasm] + H+ [periplasm] → Bosentan Glucuronide [cytosol] + H+ [cytosol]

215. beta-glucuronidase reaction product export Bosentan, periplasmatic (BSNtepp)
   Bosentan [cytosol] → Bosentan [periplasm]

216. Bosentan diffusion extracellular to periplasm (BSNtex)
   Bosentan [extracellular space] ⇌ Bosentan [periplasm]

217. (E)-5-(2-Bromovinyl)Uracil export, periplasmatic (BVUtepp)
   (E)-5-(2-Bromovinyl)Uracil [cytosol] → (E)-5-(2-Bromovinyl)Uracil [periplasm]

218. (E)-5-(2-Bromovinyl)Uracil diffusion extracellular to periplasm (BVUtex)
   (E)-5-(2-Bromovinyl)Uracil [extracellular space] ⇌ (E)-5-(2-Bromovinyl)Uracil [periplasm]

219. Benzoic Acid Glucuronide diffusion extracellular to periplasm (BZ_GLCtex)
   Benzoic Acid Glucuronide [extracellular space] ⇌ Benzoic Acid Glucuronide [periplasm]

220. Glucuronate transport in via proton symport Benzoic Acid Glucuronide, periplasmatic (BZ_GLCt2pp)
   Benzoic Acid Glucuronide [periplasm] + H+ [periplasm] → Benzoic Acid Glucuronide [cytosol] + H+ [cytosol]

221. beta-glucuronidase reaction product export Benzoate, periplasmatic (BZtepp)
   benzoate [cytosol] → benzoate [periplasm]

222. benzoate diffusion extracellular to periplasm (BZtex)
   benzoate [extracellular space] ⇌ benzoate [periplasm]

223. chenodeoxycholate diffusion extracellular to periplasm (C02528tex)
   chenodeoxycholate [extracellular space] ⇌ chenodeoxycholate [periplasm]

224. calcium(2+) diffusion extracellular to periplasm (CA2tex), EC 3.6.3.8
   calcium(2+) [extracellular space] ⇌ calcium(2+) [periplasm]

225. calcium transport via ABC system, periplasmatic (CA2abcpp), EC 3.6.3, 3.6.3.8
   ATP [cytosol] + calcium(2+) [periplasm] + H2O [cytosol] → ADP [cytosol] + calcium(2+) [cytosol] + H+ [cytosol] + phosphate [cytosol]

226. S-carboxy ibuprofen glucuronide diffusion extracellular to periplasm (CARIBUPGLU_Stex)
   S-carboxy ibuprofen glucuronide [extracellular space] ⇌ S-carboxy ibuprofen glucuronide [periplasm]

227. Glucuronate transport in via proton symport (in),S-carboxy ibuprofen glucuronide, periplasmatic (CARIBUPGLU_St2pp)
   S-carboxy ibuprofen glucuronide [periplasm] + H+ [periplasm] → S-carboxy ibuprofen glucuronide [cytosol] + H+ [cytosol]

228. beta-glucuronidase reaction product export,S-carboxy ibuprofen, periplasmatic (CARIBUP_Stepp)
   S-carboxy ibuprofen [cytosol] → S-carboxy ibuprofen [periplasm]

229. S-carboxy ibuprofen diffusion extracellular to periplasm (CARIBUP_Stex)
   S-carboxy ibuprofen [extracellular space] ⇌ S-carboxy ibuprofen [periplasm]

230. Cob(I)alamin diffusion extracellular to periplasm (CBL1tex)
   Cob(I)alamin [extracellular space] ⇌ Cob(I)alamin [periplasm]

231. Cob(1)alamin transport via ABC system, periplasmatic (CBL1abcpp), EC 3.6.3.33
   ATP [cytosol] + Cob(I)alamin [periplasm] + H2O [cytosol] → ADP [cytosol] + Cob(I)alamin [cytosol] + H+ [cytosol] + phosphate [cytosol]

232. Cob(II)alamin diffusion extracellular to periplasm (CBL2tex)
   Cob(II)alamin [extracellular space] ⇌ Cob(II)alamin [periplasm]

233. Cob(II)alamin transport via ABC system, periplasmatic (CBL2abcpp)
   ATP [cytosol] + Cob(II)alamin [periplasm] + H2O [cytosol] → ADP [cytosol] + Cob(II)alamin [cytosol] + H+ [cytosol] + phosphate [cytosol]

234. Carbamazepine Glucuronide diffusion extracellular to periplasm (CBZ_GLCtex)
   Carbamazepine Glucuronide [extracellular space] ⇌ Carbamazepine Glucuronide [periplasm]

235. Glucuronate transport in via proton symport Carbamazepine Glucuronide, periplasmatic (CBZ_GLCt2pp)
   Carbamazepine Glucuronide [periplasm] + H+ [periplasm] → Carbamazepine Glucuronide [cytosol] + H+ [cytosol]

236. beta-glucuronidase reaction product export Carbamazepine, periplasmatic (CBZtepp)
   Carbamazepine [cytosol] → Carbamazepine [periplasm]

237. Carbamazepine diffusion extracellular to periplasm (CBZtex)
   Carbamazepine [extracellular space] ⇌ Carbamazepine [periplasm]

238. cadmium transport out via ABC system, periplasmatic (CD2abc1pp)
   ATP [cytosol] + Cadmium [cytosol] + H2O [cytosol] → ADP [cytosol] + Cadmium [periplasm] + H+ [cytosol] + phosphate [cytosol]

239. cadmium transport out via antiport, reversible, periplasmatic (CD2t6rpp)
   Cadmium [cytosol] + H+ [periplasm] + potassium [periplasm] ⇌ Cadmium [periplasm] + H+ [cytosol] + potassium [cytosol]

240. Cadmium diffusion extracellular to periplasm (CD2tex)
   Cadmium [extracellular space] ⇌ Cadmium [periplasm]

241. potassium transport via uniport reversible (facilitated diffusion), periplasmatic (Kt1rpp)
   potassium [periplasm] ⇌ potassium [cytosol]

242. potassium proton antiporter irreversible, periplasmatic (Kt3pp)
   H+ [periplasm] + potassium [cytosol] → H+ [cytosol] + potassium [periplasm]

243. potassium diffusion extracellular to periplasm (Ktex)
   potassium [extracellular space] ⇌ potassium [periplasm]

244. ZN2t4, periplasmatic (ZN2t4pp)
   H+ [periplasm] + potassium [periplasm] + Zinc [cytosol] ⇌ H+ [cytosol] + potassium [cytosol] + Zinc [periplasm]

245. Zinc diffusion extracellular to periplasm (ZN2tex)
   Zinc [extracellular space] ⇌ Zinc [periplasm]

246. zinc transport via ABC system, periplasmatic (ZNabcpp), EC 3.6.3.5
   ATP [cytosol] + H2O [cytosol] + Zinc [periplasm] → ADP [cytosol] + H+ [cytosol] + phosphate [cytosol] + Zinc [cytosol]

247. CD6168 Glucuronide diffusion extracellular to periplasm (CD6168_GLCtex)
   CD6168 Glucuronide [extracellular space] ⇌ CD6168 Glucuronide [periplasm]

248. Glucuronate transport in via proton symport CD6168 Glucuronide, periplasmatic (CD6168_GLCt2pp)
   CD6168 Glucuronide [periplasm] + H+ [periplasm] → CD6168 Glucuronide [cytosol] + H+ [cytosol]

249. beta-glucuronidase reaction product export CD6168, periplasmatic (CD6168tepp)
   CD6168 [cytosol] → CD6168 [periplasm]

250. CD6168 diffusion extracellular to periplasm (CD6168tex)
   CD6168 [extracellular space] ⇌ CD6168 [periplasm]

251. Chloramphenicol 3-Glucuronide diffusion extracellular to periplasm (CHLPHNCL_GLCtex)
   Chloramphenicol 3-Glucuronide [extracellular space] ⇌ Chloramphenicol 3-Glucuronide [periplasm]

252. Glucuronate transport in via proton symport Chloramphenicol 3-Glucuronide, periplasmatic (CHLPHNCL_GLCt2pp)
   Chloramphenicol 3-Glucuronide [periplasm] + H+ [periplasm] → Chloramphenicol 3-Glucuronide [cytosol] + H+ [cytosol]

253. Chloramphenicol diffusion extracellular to periplasm (CHLPHNCLtex)
   Chloramphenicol [extracellular space] ⇌ Chloramphenicol [periplasm]

254. Chloramphenicol transport, reversible, hypothetical reaction, periplasmatic (tCAPpp)
   Chloramphenicol [periplasm] ⇌ Chloramphenicol [cytosol]

255. beta-glucuronidase reaction product export Chloramphenicol, periplasmatic (CHLPHNCLtepp)
   Chloramphenicol [cytosol] → Chloramphenicol [periplasm]

256. Cholate diffusion extracellular to periplasm (CHOLATEtex)
   Cholate [extracellular space] ⇌ Cholate [periplasm]

257. Citrate diffusion extracellular to periplasm (CITtex)
   Citrate [extracellular space] ⇌ Citrate [periplasm]

258. iron (III) dicitrate transport via ABC system, periplasmatic (FEDCabcpp)
   ATP [cytosol] + 2 Citrate [periplasm] + Fe3+ [periplasm] + H2O [cytosol] → ADP [cytosol] + 2 Citrate [cytosol] + Fe3+ [cytosol] + H+ [cytosol] + phosphate [cytosol]

259. Carboxycelecoxib Glucuronide diffusion extracellular to periplasm (CLCXB_C_GLCtex)
   Carboxycelecoxib Glucuronide [extracellular space] ⇌ Carboxycelecoxib Glucuronide [periplasm]

260. Glucuronate transport in via proton symport Carboxycelecoxib Glucuronide, periplasmatic (CLCXB_C_GLCt2pp)
   Carboxycelecoxib Glucuronide [periplasm] + H+ [periplasm] → Carboxycelecoxib Glucuronide [cytosol] + H+ [cytosol]

261. beta-glucuronidase reaction product export Carboxycelecoxib, periplasmatic (CLCXB_Ctepp)
   Carboxycelecoxib [cytosol] → Carboxycelecoxib [periplasm]

262. Carboxycelecoxib diffusion extracellular to periplasm (CLCXB_Ctex)
   Carboxycelecoxib [extracellular space] ⇌ Carboxycelecoxib [periplasm]

263. Celecoxib Glucuronide diffusion extracellular to periplasm (CLCXB_GLCtex)
   Celecoxib Glucuronide [extracellular space] ⇌ Celecoxib Glucuronide [periplasm]

264. Glucuronate transport in via proton symport Celecoxib Glucuronide, periplasmatic (CLCXB_GLCt2pp)
   Celecoxib Glucuronide [periplasm] + H+ [periplasm] → Celecoxib Glucuronide [cytosol] + H+ [cytosol]

265. beta-glucuronidase reaction product export Celecoxib, periplasmatic (CLCXBtepp)
   Celecoxib [cytosol] → Celecoxib [periplasm]

266. Celecoxib diffusion extracellular to periplasm (CLCXBtex)
   Celecoxib [extracellular space] ⇌ Celecoxib [periplasm]

267. beta-glucuronidase reaction product export Clopidogrel Carboxylic Acid, periplasmatic (CLOBI_Ctepp)
   Clopidogrel Carboxylic Acid [cytosol] → Clopidogrel Carboxylic Acid [periplasm]

268. Clopidogrel Carboxylic Acid diffusion extracellular to periplasm (CLOBI_Ctex)
   Clopidogrel Carboxylic Acid [extracellular space] ⇌ Clopidogrel Carboxylic Acid [periplasm]

269. Clopidogrel Acyl-Beta-D-Glucuronide diffusion extracellular to periplasm (CLOBI_GLCtex)
   Clopidogrel Acyl-Beta-D-Glucuronide [extracellular space] ⇌ Clopidogrel Acyl-Beta-D-Glucuronide [periplasm]

270. Glucuronate transport in via proton symport Clopidogrel Acyl-Beta-D-Glucuronide, periplasmatic (CLOBI_GLCt2pp)
   Clopidogrel Acyl-Beta-D-Glucuronide [periplasm] + H+ [periplasm] → Clopidogrel Acyl-Beta-D-Glucuronide [cytosol] + H+ [cytosol]

271. Chloride diffusion extracellular to periplasm (CLtex)
   Chloride [extracellular space] ⇌ Chloride [periplasm]

272. Major Facilitator(MFS) TCDB:2.A.1.14.6, periplasmatic (r2137pp)
   Chloride [periplasm] ⇌ Chloride [cytosol]

273. carbon dioxide diffusion extracellular to periplasm (CO2tex)
   CO2 [extracellular space] ⇌ CO2 [periplasm]

274. CO2 Transporter via Diffusion, periplasmatic (CO2tpp)
   CO2 [periplasm] ⇌ CO2 [cytosol]

275. Co2+ diffusion extracellular to periplasm (COBALT2tex)
   Co2+ [extracellular space] ⇌ Co2+ [periplasm]

276. cobalt transport in/out via permease (no H+), periplasmatic (COBALTt5pp)
   Co2+ [cytosol] ⇌ Co2+ [periplasm]

277. chromate transport out via proton antiport, periplasmatic (CRO4t3pp)
   chromate [cytosol] + H+ [periplasm] ⇌ chromate [periplasm] + H+ [cytosol]

278. chromate diffusion extracellular to periplasm (CRO4tex)
   chromate [extracellular space] ⇌ chromate [periplasm]

279. beta-glucuronidase reaction product export cerivastatin-M1, periplasmatic (CRVSM1tepp)
   cerivastatin-M1 [cytosol] → cerivastatin-M1 [periplasm]

280. cerivastatin-M1 diffusion extracellular to periplasm (CRVSM1tex)
   cerivastatin-M1 [extracellular space] ⇌ cerivastatin-M1 [periplasm]

281. beta-glucuronidase reaction product export cerivastatin-M23, periplasmatic (CRVSM23tepp)
   cerivastatin-M23 [cytosol] → cerivastatin-M23 [periplasm]

282. cerivastatin-M23 diffusion extracellular to periplasm (CRVSM23tex)
   cerivastatin-M23 [extracellular space] ⇌ cerivastatin-M23 [periplasm]

283. crotonobetaine diffusion extracellular to periplasm (CTBTtex)
   crotonobetaine [extracellular space] ⇌ crotonobetaine [periplasm]

284. Crotono-betaine ABC transport, periplasmatic (CTBTabcpp)
   ATP [cytosol] + crotonobetaine [periplasm] + H2O [cytosol] → ADP [cytosol] + crotonobetaine [cytosol] + H+ [cytosol] + phosphate [cytosol]

285. Cu2+ diffusion extracellular to periplasm (CU2tex)
   Cu2+ [extracellular space] ⇌ Cu2+ [periplasm]

286. Copper transport via ABC system, periplasmatic (Cuabcpp)
   ATP [cytosol] + Cu2+ [periplasm] + H2O [cytosol] → ADP [cytosol] + Cu2+ [cytosol] + H+ [cytosol] + phosphate [cytosol]

287. Copper export via ATPase, periplasmatic (Cut1pp)
   ATP [cytosol] + Cu2+ [cytosol] + H2O [cytosol] → ADP [cytosol] + Cu2+ [periplasm] + H+ [cytosol] + phosphate [cytosol]

288. cerivastatin-M1-glucuronide diffusion extracellular to periplasm (CVM1GLUCtex)
   cerivastatin-M1-glucuronide [extracellular space] ⇌ cerivastatin-M1-glucuronide [periplasm]

289. Glucuronate transport in via proton symport cerivastatin-M1-glucuronide, periplasmatic (CVM1GLUCt2pp)
   cerivastatin-M1-glucuronide [periplasm] + H+ [periplasm] → cerivastatin-M1-glucuronide [cytosol] + H+ [cytosol]

290. cerivastatin-M23-glucuronide diffusion extracellular to periplasm (CVM23GLUCtex)
   cerivastatin-M23-glucuronide [extracellular space] ⇌ cerivastatin-M23-glucuronide [periplasm]

291. Glucuronate transport in via proton symport cerivastatin-M23-glucuronide, periplasmatic (CVM23GLUCt2pp)
   cerivastatin-M23-glucuronide [periplasm] + H+ [periplasm] → cerivastatin-M23-glucuronide [cytosol] + H+ [cytosol]

292. Clonazepam diffusion extracellular to periplasm (CZPtex)
   Clonazepam [extracellular space] ⇌ Clonazepam [periplasm]

293. Clonazepam transport, reversible, hypothetical reaction, periplasmatic (tCZPpp)
   Clonazepam [periplasm] ⇌ Clonazepam [cytosol]

294. Deaminated Amiodarone Glucuronide (M14) diffusion extracellular to periplasm (DAA_GLCtex)
   Deaminated Amiodarone Glucuronide (M14) [extracellular space] ⇌ Deaminated Amiodarone Glucuronide (M14) [periplasm]

295. Glucuronate transport in via proton symport Deaminated Amiodarone Glucuronide (M14), periplasmatic (DAA_GLCt2pp)
   Deaminated Amiodarone Glucuronide (M14) [periplasm] + H+ [periplasm] → Deaminated Amiodarone Glucuronide (M14) [cytosol] + H+ [cytosol]

296. beta-glucuronidase reaction product export Deaminated Amiodarone (M5), periplasmatic (DAAtepp)
   Deaminated Amiodarone (M5) [cytosol] → Deaminated Amiodarone (M5) [periplasm]

297. Deaminated Amiodarone (M5) diffusion extracellular to periplasm (DAAtex)
   Deaminated Amiodarone (M5) [extracellular space] ⇌ Deaminated Amiodarone (M5) [periplasm]

298. Diclofenac Acyl Glucuronide diffusion extracellular to periplasm (DCF_GLCtex)
   Diclofenac Acyl Glucuronide [extracellular space] ⇌ Diclofenac Acyl Glucuronide [periplasm]

299. Glucuronate transport in via proton symport Diclofenac Acyl Glucuronide, periplasmatic (DCF_GLCt2pp)
   Diclofenac Acyl Glucuronide [periplasm] + H+ [periplasm] → Diclofenac Acyl Glucuronide [cytosol] + H+ [cytosol]

300. beta-glucuronidase reaction product export Diclofenac, periplasmatic (DCFtepp)
   Diclofenac [cytosol] → Diclofenac [periplasm]

301. Diclofenac diffusion extracellular to periplasm (DCFtex)
   Diclofenac [extracellular space] ⇌ Diclofenac [periplasm]

302. Di-N-Desethylamiodarone Glucuronide Conjugate (DDEA_Glc)  diffusion extracellular to periplasm (DDEA_GLCtex)
   Di-N-Desethylamiodarone Glucuronide Conjugate (DDEA_Glc) [extracellular space] ⇌ Di-N-Desethylamiodarone Glucuronide Conjugate (DDEA_Glc) [periplasm]

303. Glucuronate transport in via proton symport Di-N-Desethylamiodarone Glucuronide Conjugate (DDEA_Glc), periplasmatic (DDEA_GLCt2pp)
   Di-N-Desethylamiodarone Glucuronide Conjugate (DDEA_Glc) [periplasm] + H+ [periplasm] → Di-N-Desethylamiodarone Glucuronide Conjugate (DDEA_Glc) [cytosol] + H+ [cytosol]

304. beta-glucuronidase reaction product export Di-N-Desethylamiodarone (DDEA), periplasmatic (DDEAtepp)
   Di-N-Desethylamiodarone (DDEA) [cytosol] → Di-N-Desethylamiodarone (DDEA) [periplasm]

305. Di-N-Desethylamiodarone (DDEA)  diffusion extracellular to periplasm (DDEAtex)
   Di-N-Desethylamiodarone (DDEA) [extracellular space] ⇌ Di-N-Desethylamiodarone (DDEA) [periplasm]

306. Desmethylastemozole Glucuronide diffusion extracellular to periplasm (DES_ASTZL_GLCtex)
   Desmethylastemozole Glucuronide [extracellular space] ⇌ Desmethylastemozole Glucuronide [periplasm]

307. Glucuronate transport in via proton symport Desmethylastemozole Glucuronide, periplasmatic (DES_ASTZL_GLCt2pp)
   Desmethylastemozole Glucuronide [periplasm] + H+ [periplasm] → Desmethylastemozole Glucuronide [cytosol] + H+ [cytosol]

308. beta-glucuronidase reaction product export Desmethylastemizole, periplasmatic (DES_ASTZLtepp)
   Desmethylastemizole [cytosol] → Desmethylastemizole [periplasm]

309. Desmethylastemizole diffusion extracellular to periplasm (DES_ASTZLtex)
   Desmethylastemizole [extracellular space] ⇌ Desmethylastemizole [periplasm]

310. Gemcitabine diffusion extracellular to periplasm (DFDCYTDtex)
   Gemcitabine [extracellular space] ⇌ Gemcitabine [periplasm]

311. Gemcitabine (2,2-difluorodeoxycytidine) Purine nucleoside ABC transporter, periplasmatic (DFDCYTDabcpp)
   ATP [cytosol] + Gemcitabine [periplasm] + H2O [cytosol] → ADP [cytosol] + Gemcitabine [cytosol] + H+ [cytosol] + phosphate [cytosol]

312. 2,2-Difluorodeoxyuridine export, periplasmatic (DFDURItepp)
   2,2-Difluorodeoxyuridine [cytosol] → 2,2-Difluorodeoxyuridine [periplasm]

313. 2,2-Difluorodeoxyuridine diffusion extracellular to periplasm (DFDURItex)
   2,2-Difluorodeoxyuridine [extracellular space] ⇌ 2,2-Difluorodeoxyuridine [periplasm]

314. glycochenodeoxycholate diffusion extracellular to periplasm (DGCHOLtex)
   glycochenodeoxycholate [extracellular space] ⇌ glycochenodeoxycholate [periplasm]

315. Digoxin 16-Glucuronide diffusion extracellular to periplasm (DIGOXIN_GLCtex)
   Digoxin 16-Glucuronide [extracellular space] ⇌ Digoxin 16-Glucuronide [periplasm]

316. Glucuronate transport in via proton symport Digoxin 16-Glucuronide, periplasmatic (DIGOXIN_GLCt2pp)
   Digoxin 16-Glucuronide [periplasm] + H+ [periplasm] → Digoxin 16-Glucuronide [cytosol] + H+ [cytosol]

317. beta-glucuronidase reaction product export Digoxin, periplasmatic (DIGOXINtepp)
   Digoxin [cytosol] → Digoxin [periplasm]

318. Digoxin diffusion extracellular to periplasm (DIGOXINtex)
   Digoxin [extracellular space] ⇌ Digoxin [periplasm]

319. Deleobuvir Glucuronide diffusion extracellular to periplasm (DLB_GLCtex)
   Deleobuvir Glucuronide [extracellular space] ⇌ Deleobuvir Glucuronide [periplasm]

320. Glucuronate transport in via proton symport Deleobuvir Glucuronide, periplasmatic (DLB_GLCt2pp)
   Deleobuvir Glucuronide [periplasm] + H+ [periplasm] → Deleobuvir Glucuronide [cytosol] + H+ [cytosol]

321. beta-glucuronidase reaction product export Deleobuvir, periplasmatic (DLBtepp)
   Deleobuvir [cytosol] → Deleobuvir [periplasm]

322. Deleobuvir diffusion extracellular to periplasm (DLBtex)
   Deleobuvir [extracellular space] ⇌ Deleobuvir [periplasm]

323. beta-glucuronidase reaction product export 5-O-Desmethyl Donepezil, periplasmatic (DNPZ_5DEStepp)
   5-O-Desmethyl Donepezil [cytosol] → 5-O-Desmethyl Donepezil [periplasm]

324. 5-O-Desmethyl Donepezil diffusion extracellular to periplasm (DNPZ_5DEStex)
   5-O-Desmethyl Donepezil [extracellular space] ⇌ 5-O-Desmethyl Donepezil [periplasm]

325. beta-glucuronidase reaction product export 6-O-Desmethyldonepezil, periplasmatic (DNPZ_6DEStepp)
   6-O-Desmethyldonepezil [cytosol] → 6-O-Desmethyldonepezil [periplasm]

326. 6-O-Desmethyldonepezil diffusion extracellular to periplasm (DNPZ_6DEStex)
   6-O-Desmethyldonepezil [extracellular space] ⇌ 6-O-Desmethyldonepezil [periplasm]

327. Donepezil Metabolite M11 diffusion extracellular to periplasm (DNPZ_M11tex)
   Donepezil Metabolite M11 [extracellular space] ⇌ Donepezil Metabolite M11 [periplasm]

328. Glucuronate transport in via proton symport Donepezil Metabolite M11, periplasmatic (DNPZ_M11t2pp)
   Donepezil Metabolite M11 [periplasm] + H+ [periplasm] → Donepezil Metabolite M11 [cytosol] + H+ [cytosol]

329. Donepezil Metabolite M12 diffusion extracellular to periplasm (DNPZ_M12tex)
   Donepezil Metabolite M12 [extracellular space] ⇌ Donepezil Metabolite M12 [periplasm]

330. Glucuronate transport in via proton symport Donepezil Metabolite M12, periplasmatic (DNPZ_M12t2pp)
   Donepezil Metabolite M12 [periplasm] + H+ [periplasm] → Donepezil Metabolite M12 [cytosol] + H+ [cytosol]

331. Donepezil Metabolite M13 diffusion extracellular to periplasm (DNPZ_M13tex)
   Donepezil Metabolite M13 [extracellular space] ⇌ Donepezil Metabolite M13 [periplasm]

332. Glucuronate transport in via proton symport Donepezil Metabolite M13, periplasmatic (DNPZ_M13t2pp)
   Donepezil Metabolite M13 [periplasm] + H+ [periplasm] → Donepezil Metabolite M13 [cytosol] + H+ [cytosol]

333. Donepezil Metabolite M14 diffusion extracellular to periplasm (DNPZ_M14tex)
   Donepezil Metabolite M14 [extracellular space] ⇌ Donepezil Metabolite M14 [periplasm]

334. Glucuronate transport in via proton symport Donepezil Metabolite M14, periplasmatic (DNPZ_M14t2pp)
   Donepezil Metabolite M14 [periplasm] + H+ [periplasm] → Donepezil Metabolite M14 [cytosol] + H+ [cytosol]

335. beta-glucuronidase reaction product export Donepezil Metabolite M9, periplasmatic (DNPZ_M9tepp)
   Donepezil Metabolite M9 [cytosol] → Donepezil Metabolite M9 [periplasm]

336. Donepezil Metabolite M9 diffusion extracellular to periplasm (DNPZ_M9tex)
   Donepezil Metabolite M9 [extracellular space] ⇌ Donepezil Metabolite M9 [periplasm]

337. Etravarine Dihydroxylated Glucuronide diffusion extracellular to periplasm (DOH_ETR_GLCtex)
   Etravarine Dihydroxylated Glucuronide [extracellular space] ⇌ Etravarine Dihydroxylated Glucuronide [periplasm]

338. Glucuronate transport in via proton symport Etravarine Dihydroxylated Glucuronide, periplasmatic (DOH_ETR_GLCt2pp)
   Etravarine Dihydroxylated Glucuronide [periplasm] + H+ [periplasm] → Etravarine Dihydroxylated Glucuronide [cytosol] + H+ [cytosol]

339. beta-glucuronidase reaction product export Etravarine Dihydroxylated (M4  M5  M6), periplasmatic (DOH_ETRtepp)
   Etravarine Dihydroxylated (M4, M5, M6) [cytosol] → Etravarine Dihydroxylated (M4, M5, M6) [periplasm]

340. Etravarine Dihydroxylated (M4, M5, M6) diffusion extracellular to periplasm (DOH_ETRtex)
   Etravarine Dihydroxylated (M4, M5, M6) [extracellular space] ⇌ Etravarine Dihydroxylated (M4, M5, M6) [periplasm]

341. Dihydroxyvoriconazole Glucuronide diffusion extracellular to periplasm (DOH_VCZ_GLCtex)
   Dihydroxyvoriconazole Glucuronide [extracellular space] ⇌ Dihydroxyvoriconazole Glucuronide [periplasm]

342. Glucuronate transport in via proton symport Dihydroxyvoriconazole Glucuronide, periplasmatic (DOH_VCZ_GLCt2pp)
   Dihydroxyvoriconazole Glucuronide [periplasm] + H+ [periplasm] → Dihydroxyvoriconazole Glucuronide [cytosol] + H+ [cytosol]

343. beta-glucuronidase reaction product export Dihydroxyvoriconazole, periplasmatic (DOH_VCZtepp)
   Dihydroxyvoriconazole [cytosol] → Dihydroxyvoriconazole [periplasm]

344. Dihydroxyvoriconazole diffusion extracellular to periplasm (DOH_VCZtex)
   Dihydroxyvoriconazole [extracellular space] ⇌ Dihydroxyvoriconazole [periplasm]

345. dTTP diffusion extracellular to periplasm (DTTPtex)
   dTTP [extracellular space] ⇌ dTTP [periplasm]

346. dTTP irreversible uniport, periplasmatic (DTTPtipp)
   dTTP [cytosol] → dTTP [periplasm]

347. Dextrorphan O-Glucuronide diffusion extracellular to periplasm (DXO_GLCtex)
   Dextrorphan O-Glucuronide [extracellular space] ⇌ Dextrorphan O-Glucuronide [periplasm]

348. Glucuronate transport in via proton symport Dextrorphan O-Glucuronide, periplasmatic (DXO_GLCt2pp)
   Dextrorphan O-Glucuronide [periplasm] + H+ [periplasm] → Dextrorphan O-Glucuronide [cytosol] + H+ [cytosol]

349. beta-glucuronidase reaction product export Dextrorphan, periplasmatic (DXOtepp)
   Dextrorphan [cytosol] → Dextrorphan [periplasm]

350. Dextrorphan diffusion extracellular to periplasm (DXOtex)
   Dextrorphan [extracellular space] ⇌ Dextrorphan [periplasm]

351. Efavirenz Glucuronide diffusion extracellular to periplasm (EFV_GLCtex)
   Efavirenz Glucuronide [extracellular space] ⇌ Efavirenz Glucuronide [periplasm]

352. Glucuronate transport in via proton symport Efavirenz Glucuronide, periplasmatic (EFV_GLCt2pp)
   Efavirenz Glucuronide [periplasm] + H+ [periplasm] → Efavirenz Glucuronide [cytosol] + H+ [cytosol]

353. beta-glucuronidase reaction product export Efavirenz, periplasmatic (EFVtepp)
   Efavirenz [cytosol] → Efavirenz [periplasm]

354. Efavirenz diffusion extracellular to periplasm (EFVtex)
   Efavirenz [extracellular space] ⇌ Efavirenz [periplasm]

355. Eltrombopag Glucuronide (M2) diffusion extracellular to periplasm (ELTR_GLCtex)
   Eltrombopag Glucuronide (M2) [extracellular space] ⇌ Eltrombopag Glucuronide (M2) [periplasm]

356. Glucuronate transport in via proton symport Eltrombopag Glucuronide (M2), periplasmatic (ELTR_GLCt2pp)
   Eltrombopag Glucuronide (M2) [periplasm] + H+ [periplasm] → Eltrombopag Glucuronide (M2) [cytosol] + H+ [cytosol]

357. Eltrombopag M3 (Glucuronide Conjugate) diffusion extracellular to periplasm (ELTR_M3tex)
   Eltrombopag M3 (Glucuronide Conjugate) [extracellular space] ⇌ Eltrombopag M3 (Glucuronide Conjugate) [periplasm]

358. Glucuronate transport in via proton symport Eltrombopag M3 (Glucuronide Conjugate), periplasmatic (ELTR_M3t2pp)
   Eltrombopag M3 (Glucuronide Conjugate) [periplasm] + H+ [periplasm] → Eltrombopag M3 (Glucuronide Conjugate) [cytosol] + H+ [cytosol]

359. Eltrombopag M4 (Glucuronide Conjugate) diffusion extracellular to periplasm (ELTR_M4tex)
   Eltrombopag M4 (Glucuronide Conjugate) [extracellular space] ⇌ Eltrombopag M4 (Glucuronide Conjugate) [periplasm]

360. Glucuronate transport in via proton symport Eltrombopag M4 (Glucuronide Conjugate), periplasmatic (ELTR_M4t2pp)
   Eltrombopag M4 (Glucuronide Conjugate) [periplasm] + H+ [periplasm] → Eltrombopag M4 (Glucuronide Conjugate) [cytosol] + H+ [cytosol]

361. beta-glucuronidase reaction product export Eltrombopag, periplasmatic (ELTRtepp)
   Eltrombopag [cytosol] → Eltrombopag [periplasm]

362. Eltrombopag diffusion extracellular to periplasm (ELTRtex)
   Eltrombopag [extracellular space] ⇌ Eltrombopag [periplasm]

363. 17beta-estradiol 3-glucosiduronic acid diffusion extracellular to periplasm (ESTRADIOLGLCtex)
   17beta-estradiol 3-glucosiduronic acid [extracellular space] ⇌ 17beta-estradiol 3-glucosiduronic acid [periplasm]

364. beta-glucuronidase reaction product export estradiol, periplasmatic (ESTRADIOLtepp)
   Estradiol c [cytosol] → Estradiol c [periplasm]

365. estradiol diffusion extracellular to periplasm (ESTRADIOLtex)
   Estradiol c [extracellular space] ⇌ Estradiol c [periplasm]

366. 16-Glucuronide-estriol diffusion extracellular to periplasm (ESTRIOLGLCtex)
   16-Glucuronide-estriol [extracellular space] ⇌ 16-Glucuronide-estriol [periplasm]

367. beta-glucuronidase reaction product export estriol, periplasmatic (ESTRIOLtepp)
   Estriol c [cytosol] → Estriol c [periplasm]

368. estriol diffusion extracellular to periplasm (ESTRIOLtex)
   Estriol c [extracellular space] ⇌ Estriol c [periplasm]

369. estrone 3-glucosiduronic acid diffusion extracellular to periplasm (ESTRONEGLCtex)
   estrone 3-glucosiduronic acid [extracellular space] ⇌ estrone 3-glucosiduronic acid [periplasm]

370. estrone diffusion extracellular to periplasm (ESTRONEtex)
   Estrone cytosol [extracellular space] ⇌ Estrone cytosol [periplasm]

371. beta-glucuronidase reaction product export estrone, periplasmatic (ESTRONEtpp)
   Estrone cytosol [cytosol] → Estrone cytosol [periplasm]

372. Ezetimibe Glucuronide diffusion extracellular to periplasm (EZTMB_GLCtex)
   Ezetimibe Glucuronide [extracellular space] ⇌ Ezetimibe Glucuronide [periplasm]

373. Glucuronate transport in via proton symport Ezetimibe Glucuronide, periplasmatic (EZTMB_GLCt2pp)
   Ezetimibe Glucuronide [periplasm] + H+ [periplasm] → Ezetimibe Glucuronide [cytosol] + H+ [cytosol]

374. beta-glucuronidase reaction product export Ezetimibe, periplasmatic (EZTMBtepp)
   Ezetimibe [cytosol] → Ezetimibe [periplasm]

375. Ezetimibe diffusion extracellular to periplasm (EZTMBtex)
   Ezetimibe [extracellular space] ⇌ Ezetimibe [periplasm]

376. Fe2+ diffusion extracellular to periplasm (FE2tex)
   Fe2+ [extracellular space] ⇌ Fe2+ [periplasm]

377. iron (II) transport via ABC system, periplasmatic (FE2abcpp)
   ATP [cytosol] + Fe2+ [periplasm] + H2O [cytosol] → ADP [cytosol] + Fe2+ [cytosol] + H+ [cytosol] + phosphate [cytosol]

378. Fe3+ diffusion extracellular to periplasm (FE3tex)
   Fe3+ [extracellular space] ⇌ Fe3+ [periplasm]

379. iron (III) transport via ABC system, periplasmatic (FE3abcpp), EC 3.6.3.30
   ATP [cytosol] + Fe3+ [periplasm] + H2O [cytosol] → ADP [cytosol] + Fe3+ [cytosol] + H+ [cytosol] + phosphate [cytosol]

380. Formate diffusion extracellular to periplasm (FORtex)
   Formate [extracellular space] ⇌ Formate [periplasm]

381. formate transport via diffusion, periplasmatic (FORtpp)
   Formate [periplasm] ⇌ Formate [cytosol]

382. D-Fructose diffusion extracellular to periplasm (FRUtex)
   D-Fructose [extracellular space] ⇌ D-Fructose [periplasm]

383. Fumarate diffusion extracellular to periplasm (FUMtex)
   Fumarate [extracellular space] ⇌ Fumarate [periplasm]

384. fumarate irreversible transport via symport, periplasmatic (FUMt2pp)
   Fumarate [periplasm] + H+ [periplasm] → Fumarate [cytosol] + H+ [cytosol]

385. fluvstatin-glucuronide diffusion extracellular to periplasm (FVSGLUCtex)
   fluvstatin-glucuronide [extracellular space] ⇌ fluvstatin-glucuronide [periplasm]

386. Glucuronate transport in via proton symport fluvstatin-glucuronide, periplasmatic (FVSGLUCt2pp)
   fluvstatin-glucuronide [periplasm] + H+ [periplasm] → fluvstatin-glucuronide [cytosol] + H+ [cytosol]

387. des-isopropyl-dihydro-fluvastatin-tetranor-glucuronide diffusion extracellular to periplasm (FVSTETGLUtex)
   des-isopropyl-dihydro-fluvastatin-tetranor-glucuronide [extracellular space] ⇌ des-isopropyl-dihydro-fluvastatin-tetranor-glucuronide [periplasm]

388. Glucuronate transport in via proton symport des-isopropyl-dihydro-fluvastatin-tetranor-glucuronide, periplasmatic (FVSTETGLUt2pp)
   des-isopropyl-dihydro-fluvastatin-tetranor-glucuronide [periplasm] + H+ [periplasm] → des-isopropyl-dihydro-fluvastatin-tetranor-glucuronide [cytosol] + H+ [cytosol]

389. beta-glucuronidase reaction product export des-isopropyl-dihydro-fluvastatin-tetranor, periplasmatic (FVSTETtepp)
   des-isopropyl-dihydro-fluvastatin-tetranor [cytosol] → des-isopropyl-dihydro-fluvastatin-tetranor [periplasm]

390. des-isopropyl-dihydro-fluvastatin-tetranor diffusion extracellular to periplasm (FVSTETtex)
   des-isopropyl-dihydro-fluvastatin-tetranor [extracellular space] ⇌ des-isopropyl-dihydro-fluvastatin-tetranor [periplasm]

391. beta-glucuronidase reaction product export fluvastatin, periplasmatic (FVStepp)
   fluvastatin [cytosol] → fluvastatin [periplasm]

392. fluvastatin diffusion extracellular to periplasm (FVStex)
   fluvastatin [extracellular space] ⇌ fluvastatin [periplasm]

393. galactitol diffusion extracellular to periplasm (GALTtex)
   galactitol [extracellular space] ⇌ galactitol [periplasm]

394. Galactitol transport via PEP:Pyr PTS, periplasmatic (GALTptspp)
   galactitol [periplasm] + Phosphoenolpyruvate [cytosol] → Galactitol 1-phosphate [cytosol] + Pyruvate [cytosol]

395. galacturonate transport in via proton symport, periplasmatic (GALURt2rpp)
   D-Galacturonate [cytosol] + H+ [cytosol] ⇌ D-Galacturonate [periplasm] + H+ [periplasm]

396. D-Galacturonate diffusion extracellular to periplasm (GALURtex)
   D-Galacturonate [extracellular space] ⇌ D-Galacturonate [periplasm]

397. D-Galactose diffusion extracellular to periplasm (GALtex)
   D-Galactose [extracellular space] ⇌ D-Galactose [periplasm]

398. Galactose Transport (Uniport), periplasmatic (GALt1rpp)
   D-Galactose [periplasm] ⇌ D-Galactose [cytosol]

399. gamma-butyrobetaine diffusion extracellular to periplasm (GBBTNtex)
   gamma-butyrobetaine [extracellular space] ⇌ gamma-butyrobetaine [periplasm]

400. gbbtn[c] ABC transport, periplasmatic (GBBTNabcpp)
   ATP [cytosol] + gamma-butyrobetaine [periplasm] + H2O [cytosol] → ADP [cytosol] + gamma-butyrobetaine [cytosol] + H+ [cytosol] + phosphate [cytosol]

401. Glycocholate diffusion extracellular to periplasm (GCHOLAtex)
   glycocholate [extracellular space] ⇌ glycocholate [periplasm]

402. glucuronide-conjugate of 3-methoxy-acetaminophen diffusion extracellular to periplasm (GLC3MEACPtex)
   glucuronide-conjugate of 3-methoxy-acetaminophen [extracellular space] ⇌ glucuronide-conjugate of 3-methoxy-acetaminophen [periplasm]

403. Glucuronate transport in via proton symport glucuronide-conjugate of 3-methoxy-acetaminophen, periplasmatic (GLC3MEACPt2pp)
   glucuronide-conjugate of 3-methoxy-acetaminophen [periplasm] + H+ [periplasm] → glucuronide-conjugate of 3-methoxy-acetaminophen [cytosol] + H+ [cytosol]

404. D-glucuronate diffusion extracellular to periplasm (GLCURtex)
   D-glucuronate [extracellular space] ⇌ D-glucuronate [periplasm]

405. glucuronate transport in via proton symport, periplasmatic (GLCURt2rpp)
   D-glucuronate [periplasm] + H+ [periplasm] ⇌ D-glucuronate [cytosol] + H+ [cytosol]

406. Galantamine Glucuronide diffusion extracellular to periplasm (GLTMN_GLCtex)
   Galantamine Glucuronide [extracellular space] ⇌ Galantamine Glucuronide [periplasm]

407. Glucuronate transport in via proton symport Galantamine Glucuronide, periplasmatic (GLTMN_GLCt2pp)
   Galantamine Glucuronide [periplasm] + H+ [periplasm] → Galantamine Glucuronide [cytosol] + H+ [cytosol]

408. beta-glucuronidase reaction product export Galantamine, periplasmatic (GLTMNtepp)
   Galantamine [cytosol] → Galantamine [periplasm]

409. Galantamine diffusion extracellular to periplasm (GLTMNtex)
   Galantamine [extracellular space] ⇌ Galantamine [periplasm]

410. glycine betaine diffusion extracellular to periplasm (GLYBtex)
   glycine betaine [extracellular space] ⇌ glycine betaine [periplasm]

411. Glycine betaine transport via ABC system, periplasmatic (GLYBabcpp)
   ATP [cytosol] + glycine betaine [periplasm] + H2O [cytosol] → ADP [cytosol] + glycine betaine [cytosol] + H+ [cytosol] + phosphate [cytosol]